One subsystem of 119602.565 (emmamglass/ProbioticsAndWomensHealth), a genome-scale metabolic model of Streptococcus dysgalactiae subsp. equisimilis: 13 reactions and 15 genes.
The model file names no subsystems; reactions are grouped by the subsystem or pathway that their identifiers have in BiGG, VMH, KEGG or MetaCyc, so a group may be only a fragment of its pathway.
The model names genes by KEGG entries, such as sth:STH1670. These are probably homologs, not this organism's own genes.

1. (E)-4-hydroxy-3-methylbut-2-en-1-yl diphosphate reductase, EC 1.17.1.2
   1-Hydroxy-2-methyl-2-butenyl 4-diphosphate + NADH + H+ => DMAPP + H2O + NAD  (cytosol)
   Genes: sth:STH1670 or piv:NCTC13079_00754

2. Isopentenylpyrophosphate Isomerase, EC 5.3.3.2
   Isopentenyldiphosphate <=> DMAPP  (cytosol)
   Genes: sdg:SDE12394_04475 or mtab:MTABA_v1c05180

3. (2E,6E)-farnesyl diphosphate synthetase, EC 2.5.1.1
   Isopentenyldiphosphate + DMAPP => PPi + H+ + Geranyldiphosphate  (cytosol)
   Genes: spy:SPy_1498

4. (2E,6E)-farnesyl diphosphate synthase, EC 2.5.1.10
   Geranyldiphosphate + Isopentenyldiphosphate => PPi + H+ + Farnesyldiphosphate  (cytosol)
   Genes: spy:SPy_1498

5. Heppp Synthase, EC 2.5.1.30
   4 Isopentenyldiphosphate + Farnesyldiphosphate => all-trans-Heptaprenyl diphosphate + 4 PPi + 4 H+  (cytosol)
   Genes: sdg:SDE12394_05435 or sds:SDEG_0124 or sdg:SDE12394_05445 or sth:STH903

6. Trans,Trans-Farnesyl-Diphosphate:Isopentenyl-Diphosphate Farnesyltranstransferase, EC 2.5.1.29
   Isopentenyldiphosphate + Farnesyldiphosphate => Geranylgeranyl diphosphate + PPi + H+  (cytosol)
   Genes: spy:SPy_1498

7. (E)-4-hydroxy-3-methylbut-2-en-1-yl diphosphate reductase, EC 1.17.1.2
   NADPH + H+ + 1-Hydroxy-2-methyl-2-butenyl 4-diphosphate => H2O + NADP + Isopentenyldiphosphate  (cytosol)
   Genes: sth:STH1670 or piv:NCTC13079_00754

8. Di-Trans,Poly-Cis-Decaprenyl-Diphosphate:Isopentenyl-Diphosphate, EC 2.5.1.31
   trans,trans,cis-Geranylgeranyl diphosphate + 7 Isopentenyldiphosphate => 7 PPi + 7 H+ + Bactoprenyl diphosphate  (cytosol)
   Genes: sds:SDEG_0241

9. 1-Deoxy-D-xylulose-5-phosphate isomeroreductase, EC 1.1.1.267
   2-C-methyl-D-erythritol4-phosphate + NADP <=> 1-deoxy-D-xylulose5-phosphate + NADPH + H+  (cytosol)
   Genes: psim:KR76_10670

10. Hydroxymethylglutaryl-Coa Reductase, EC 1.1.1.88
   Mevalonic acid + 2 NAD + CoA <=> HMG-CoA + 2 NADH + 2 H+  (cytosol)
   Genes: sds:SDEG_0842

11. Atp:(R)-5-Phosphomevalonate Phosphotransferase, EC 2.7.4.2
   5-phosphomevalonate + ATP + H+ <=> ADP + 5-diphosphomevalonate  (cytosol)
   Genes: sdc:SDSE_0872

12. Atp:(R)-5-Diphosphomevalonate Carboxy-Lyase (Adding Atp; Isopentenyl-Diphosphate-Forming), EC 4.1.1.33
   5-diphosphomevalonate + ATP => Isopentenyldiphosphate + ADP + Phosphate + CO2  (cytosol)
   Genes: sdg:SDE12394_04460

13. Cdp-Me Kinase, EC 2.7.1.148
   4--cytidine5-diphospho-2-C-methyl-D-erythritol + ATP <=> 2-phospho-4--cytidine5-diphospho-2-C-methyl-D-erythritol + ADP + H+  (cytosol)
   Genes: sdg:SDE12394_00460

Subsystem: Terpenoid backbone biosynthesis